1952283.0 (lanl/friendlyNets): Folate biosynthesis
Organism: Ruminococcaceae bacterium UBA1417
3 reactions and 3 genes.
The model file names no subsystems; reactions are grouped by the subsystem or pathway that their identifiers have in BiGG, VMH, KEGG or MetaCyc, so a group may be only a fragment of its pathway.

reaction | equation | compartment | EC | gene rule | PMID
rxn03167_c0: 2-Amino-4-hydroxy-6-(erythro-1,2,3-trihydroxypropyl) dihydropteridine triphosphate phosphohydrolase (alkaline optimum) | 7,8-Dihydroneopterin 3'-triphosphate + 3 H2O → Dihydroneopterin + 3 Phosphate + 3 H+ | cytosol | 3.1.3.1 | MCX7657196.1 | -
rxn01603_c0: 7,8-dihydropteroate:L-glutamate ligase (ADP-forming) | Dihydropteroate + ATP + L-Glutamate → Dihydrofolate + ADP + Phosphate + H+ | cytosol | 6.3.2.12, 6.3.2.17 | (MCX7657412.1 or MCX7658529.1) and (MCX7657412.1 or MCX7658529.1) | -
rxn00689_c0: Tetrahydrofolate:L-glutamate gamma-ligase (ADP-forming) | ATP + L-Glutamate + Tetrahydrofolate → THF-L-glutamate + ADP + Phosphate + H+ | cytosol | 6.3.2.17 | MCX7657412.1 or MCX7658529.1 | -

Genes: MCX7657196.1, MCX7657412.1, MCX7658529.1